Galactose metabolism in Enterococcus faecium VAN 332
Subsystem of AGORA2 Enterococcus faecium VAN 332, a genome-scale metabolic model of Enterococcus faecium VAN 332, version 2.01. It holds 10 reactions and 10 genes.

- H2O + Lactose 6-phosphate ⇌ 6-Phospho-D-galactose + D-glucose in the cytosol. 6-phospho-beta-galactosidase (EC 3.2.1.85), no gene assigned.
- H2O + Lactose 6-phosphate ⇌ 6-Phospho-D-galactose + beta D-glucose in the cytosol. 6-phospho-beta-galactosidase (EC 3.2.1.85), encoded by SKU_RS04410. MetaNetX MNXR59466.
- 6-Phospho-D-galactose ⇌ D-Tagatose 6-phosphate in the cytosol. galactose-6-phosphate isomerase (EC 5.3.1.26), no gene assigned. MetaNetX MNXR55526.
- H2O + Lactose → D-Galactose + D-glucose in the cytosol. b-galactosidase (EC 3.2.1.23), encoded by SKU_RS11575 or SKU_RS11580. MetaNetX MNXR93705.
- ATP + D-Galactose → ADP + D-galactopyranose 1-phosphate + H+ in the cytosol. Galactokinase (EC 2.7.1.6), encoded by SKU_RS08345. MetaNetX MNXR32659.
- D-galactopyranose 1-phosphate + H+ + UTP ⇌ Diphosphate + UDP-D-galactose(2-) in the cytosol. Galactose-1-Phosphate Uridylyltransferase (EC 2.7.7.10, 2.7.7.64), encoded by SKU_RS11085. Rhea 14212; KEGG R00502; MetaNetX MNXR100014.
- UDPglucose ⇌ UDP-D-galactose(2-) in the cytosol. UDPglucose 4-Epimerase (EC 5.1.3.2), encoded by SKU_RS14950 or SKU_RS11080. KEGG R00291; MetaNetX MNXR105057.
- D-galactopyranose 1-phosphate + UDPglucose ⇌ D-Glucose 1-phosphate + UDP-D-galactose(2-) in the cytosol. UDPglucose-Hexose-1-Phosphate Uridylyltransferase (EC 2.7.7.12), no gene assigned. KEGG R00955; MetaNetX MNXR105090.
- D-Glucose 1-phosphate + H+ + UTP ⇌ Diphosphate + UDPglucose in the cytosol. UTP-Glucose-1-Phosphate Uridylyltransferase (EC 2.7.7.9), encoded by SKU_RS07640 or SKU_RS10070. MetaNetX MNXR69105.
- D-Tagatose 1,6-biphosphate ⇌ Dihydroxyacetone phosphate + Glyceraldehyde 3-phosphate in the cytosol. Tagatose-bisphosphate aldolase (EC 4.1.2.40), encoded by SKU_RS10350. MetaNetX MNXR51075.

Genes: SKU_RS04410, SKU_RS08345, SKU_RS11085, SKU_RS07640, SKU_RS10070, SKU_RS11575, SKU_RS11580, SKU_RS10350, SKU_RS14950, SKU_RS11080